# Cardiolipin Biosynthesis CL(a-13:0/i-13:0/i-22:0/i-21:0)[rac] (PW588630)

Organism: Bos taurus
Category: Metabolic
Propagated by homology from PW387745

## Description
Cardiolipin (CL) is an important component of the inner mitochondrial membrane where it constitutes about 20% of the total lipid composition. It is essential for the optimal function of numerous enzymes that are involved in mitochondrial energy metabolism (Wikipedia). Cardiolipin biosynthesis occurs mainly in the mitochondria, but there also exists an alternative synthesis route for CDP-diacylglycerol that takes place in the endoplasmic reticulum. This second route may supplement this pathway. All membrane-localized enzymes are coloured dark green in the image. First, dihydroxyacetone phosphate (or glycerone phosphate) from glycolysis is used by the cytosolic enzyme glycerol-3-phosphate dehydrogenase [NAD(+)] to synthesize sn-glycerol 3-phosphate. Second, the mitochondrial outer membrane enzyme glycerol-3-phosphate acyltransferase esterifies an acyl-group to the sn-1 position of sn-glycerol 3-phosphate to form 1-acyl-sn-glycerol 3-phosphate (lysophosphatidic acid or LPA). Third, the enzyme 1-acyl-sn-glycerol-3-phosphate acyltransferase converts LPA into phosphatidic acid (PA or 1,2-diacyl-sn-glycerol 3-phosphate) by esterifying an acyl-group to the sn-2 position of the glycerol backbone. PA is then transferred to the inner mitochondrial membrane to continue cardiolipin synthesis. Fourth, magnesium-dependent phosphatidate cytidylyltransferase catalyzes the conversion of PA into CDP-diacylglycerol. Fifth, CDP-diacylglycerol--glycerol-3-phosphate 3-phosphatidyltransferase synthesizes phosphatidylglycerophosphate (PGP). Sixth, phosphatidylglycerophosphatase and protein-tyrosine phosphatase dephosphorylates PGP to form phosphatidylglycerol (PG). Last, cardiolipin synthase catalyzes the synthesis of cardiolipin by transferring a phosphatidyl group from a second CDP-diacylglycerol to PG. It requires a divalent metal cation cofactor.

## Reactions among these elements
1. Dihydroxyacetone phosphate + NADH => Glycerol 3-phosphate + NAD; enzyme: Glycerol-3-phosphate dehydrogenase [NAD(+)], cytoplasmic (GPD1)
2. Anteisotridecanoyl-CoA + Glycerol 3-phosphate => Coenzyme A + LysoPA(a-13:0/0:0); enzyme: Glycerol-3-phosphate acyltransferase
3. LysoPA(a-13:0/0:0) + Isotridecanoyl-CoA => PA(a-13:0/i-13:0) + Coenzyme A; enzyme: 1-Acyl-sn-glycerol-3-phosphate acyltransferase epsilon
4. Cytidine triphosphate + PA(a-13:0/i-13:0) => Pyrophosphate + CDP-DG(a-13:0/i-13:0); enzyme: Phosphatidate cytidylyltransferase 2
5. CDP-DG(a-13:0/i-13:0) + Glycerol 3-phosphate => PGP(a-13:0/i-13:0) + Cytidine monophosphate; enzyme: CDP-diacylglycerol--glycerol-3-phosphate 3-phosphatidyltransferase, mitochondrial

## Proteins
Glycerol-3-phosphate dehydrogenase [NAD(+)], cytoplasmic (GPD1, Q5EA88); Glycerol-3-phosphate dehydrogenase [NAD(+)], cytoplasmic (GPD1, Q2HJE6); Phosphatidate cytidylyltransferase 2 (CDS2, A0JNC1); CDP-diacylglycerol--glycerol-3-phosphate 3-phosphatidyltransferase, mitochondrial (PGS1, Q2KJ28); Glycerol-3-phosphate acyltransferase; 1-Acyl-sn-glycerol-3-phosphate acyltransferase epsilon; Phosphatidylglycerophosphatase and protein-tyrosine phosphatase 1; Cardiolipin synthase

## Genes in the diagram
GPAM, AGPAT4, PTPMT1, CRLS1

## Metabolites
Anteisotridecanoyl-CoA; CDP-DG(a-13:0/i-13:0); CDP-DG(i-22:0/i-21:0); Coenzyme A; Cytidine monophosphate; Cytidine triphosphate; Dihydroxyacetone phosphate; Glycerol 3-phosphate; Hydrogen Ion; Isotridecanoyl-CoA; LysoPA(a-13:0/0:0); NAD; NADH; PA(a-13:0/i-13:0); PG(16:0/16:0); PGP(a-13:0/i-13:0); Phosphate; Pyrophosphate; Water